One subsystem of iJN746 (SophiaSantos/DesignOptimizationMicrobialCommunities), a genome-scale metabolic model of Pseudomonas putida KT2440: 5 reactions and 4 genes.

reaction | equation | compartment | EC | gene rule | PMID
serine O-acetyltransferase | L-Serine + Acetyl-CoA ⇌ Coenzyme A + O-Acetyl-L-serine | cytoplasm | 2.3.1.30 | PP_0840 | -
cysteine synthase | O-Acetyl-L-serine + Hydrogen sulfide → H+ + Acetate + L-Cysteine | cytoplasm | 2.5.1.47, 2.5.1.65 | PP_1654 or PP_4571 | -
Cysteinyl-tRNA synthetase | L-Cysteine + ATP + tRNA(Cys) → AMP + Diphosphate + L-Cysteinyl-tRNA(Cys) | cytoplasm | 6.1.1.15, 6.1.1.16 | PP_2905 | -
S-sulfo-L-cysteine sulfite lyase | 2 Reduced glutathione + S-Sulfo-L-cysteine ⇌ Oxidized glutathione + H+ + L-Cysteine + Sulfite | cytoplasm | - | - | -
cysteine synthase (S-sulfo-L-cysteine) | Thiosulfate + O-Acetyl-L-serine → Acetate + S-Sulfo-L-cysteine | cytoplasm | - | PP_1654 | -

Subsystem: Cysteine Metabolism